One subsystem of Gut microbiome atlas model msp_0087, a genome-scale metabolic model of Lachnospira pectinoschiza (metagenomic species pangenome msp_0087): 8 reactions.
The model file names no subsystems; reactions are grouped by the subsystem or pathway that their identifiers have in BiGG, VMH, KEGG or MetaCyc, so a group may be only a fragment of its pathway.

1. Taurocholate amidohydrolase, EC 3.5.1.24
   H2O + Taurocholate ⇌ Taurine + Cholate  (cytosol)

2. chenodeoxycholoyltaurine amidohydrolase, EC 3.5.1.24, 3.5.1.74
   H2O + Taurochenodeoxycholate ⇌ Taurine + Chenodiol  (cytosol)

3. Glycochenodeoxycholate amidohydrolase, EC 3.5.1.24
   H2O + Glycochenodeoxycholate ⇌ Glycine + Chenodiol  (cytosol)

4. Glycocholate amidohydrolase, EC 3.5.1.24
   H2O + Glycocholate ⇌ Glycine + Cholate  (cytosol)

5. 3alpha,7alpha-Dihydroxy-5beta-cholestane:NAD+ oxidoreductase, EC 1.1.1.50, 1.1.1.53
   NADH + H+ + 7alpha-Hydroxy-5beta-cholestan-3-one → NAD + 5beta-Cholestane-3alpha,7alpha-diol  (cytosol)

6. 3alpha,7alpha-Dihydroxy-5beta-cholestane:NADP+ oxidoreductase, EC 1.1.1.50, 1.1.1.53
   NADPH + H+ + 7alpha-Hydroxy-5beta-cholestan-3-one → NADP + 5beta-Cholestane-3alpha,7alpha-diol  (cytosol)

7. 3alpha,7alpha,12alpha-Trihydroxy-5beta-cholestane:NAD+, EC 1.1.1.50, 1.1.1.53
   NADH + H+ + 7alpha,12alpha-Dihydroxy-5beta-cholestan-3-one → NAD + 3alpha,7alpha,12alpha-Trihydroxycoprostane  (cytosol)

8. 3alpha,7alpha,12alpha-Trihydroxy-5beta-cholestane:NADP+, EC 1.1.1.50, 1.1.1.53
   NADPH + H+ + 7alpha,12alpha-Dihydroxy-5beta-cholestan-3-one → NADP + 3alpha,7alpha,12alpha-Trihydroxycoprostane  (cytosol)

Subsystem: Primary bile acid biosynthesis